Lactobacillus plantarum strain Nizo2494 (Tjmoutinho/Lactobacillus): Retinol metabolism
Organism: Lactiplantibacillus plantarum
4 reactions and 6 genes.
The model file names no subsystems; reactions are grouped by the subsystem or pathway that their identifiers have in BiGG, VMH, KEGG or MetaCyc, so a group may be only a fragment of its pathway.

- Palmitoyl-CoA + Retinol <-> CoA + Retinol palmitate in the cytosol. Palmitoyl-CoA:retinol O-acyltransferase (EC 2.3.1.76), encoded by 1590_._205_._peg_._3123.
- Retinol + Acyl-CoA <-> CoA + H+ + Retinyl ester in the cytosol. Acyl-CoA:retinol O-acyltransferase (EC 2.3.1.76), encoded by 1590_._205_._peg_._3123.
- NAD + Retinol <-> NADH + H+ + Retinal in the cytosol. Retinol:NAD+ oxidoreductase (EC 1.1.1.1, 1.1.1.105), encoded by 1590_._205_._peg_._1263 or 1590_._205_._peg_._133 or 1590_._205_._peg_._1762 or 1590_._205_._peg_._1848 or 1590_._205_._peg_._2008.
- Palmitoyl-CoA + 11-cis-Retinol <-> CoA + 11-cis-Retinyl palmitate in the cytosol. Palmitoyl-CoA:retinol O-acyltransferase (EC 2.3.1.76), encoded by 1590_._205_._peg_._3123.

Genes: 1590_._205_._peg_._3123, 1590_._205_._peg_._1263, 1590_._205_._peg_._133, 1590_._205_._peg_._1762, 1590_._205_._peg_._1848, 1590_._205_._peg_._2008